One subsystem of output (mishakula-group/BioEMMA_article), a genome-scale metabolic model of an organism or community that the file does not name: 3 reactions and 1 gene.

1. ATP:D-fructose 6-phosphotransferase, EC 2.7.1.1, 2.7.1.2
   ATP + D-Fructose => H+ + ADP + D-fructose-6-phosphate  (cytosol)
   Genes: BJKHBEAE_00916
   KEGG R00760; MetaNetX MNXR106668

2. ATP:D-fructose 6-phosphotransferase, EC 2.7.1.1, 2.7.1.2
   ATP + D-Fructose => H+ + ADP + 6-O-phosphonato-beta-D-fructofuranose  (cytosol)
   Genes: BJKHBEAE_00916

3. ATP:D-fructose 6-phosphotransferase, EC 2.7.1.1, 2.7.1.2
   ATP + FRUCTOSE => H+ + ADP + 6-O-phosphonato-beta-D-fructofuranose  (cytosol)
   Genes: BJKHBEAE_00916

Subsystem: sucrose degradation VII (sucrose 3-dehydrogenase)